Reactions with no subsystem in Corynebacterium pseudotuberculosis 3/99-5 (part 1 of 4)
Subsystem of Path2Models BMID000000140262, a genome-scale metabolic model of Corynebacterium pseudotuberculosis 3/99-5. It holds 631 reactions and 311 genes.

1. citrate hydroxymutase (MNXR30608_i), EC 4.2.1.3
   isocitrate(3-) ⇌ citrate  (intracellular)
   Genes: Cp3995_1101
   KEGG R01324

2. citrate oxaloacetate-lyase (forming acetate from the pro-S carboxymethyl group of citrate) (MNXR1171_i), EC 4.1.3.6
   citrate ⇌ acetate + oxaloacetate  (intracellular)
   Genes: Cp3995_0662 or Cp3995_1183 or Cp3995_0614 or MetaCyc_GJTM_683_MONOMER
   KEGG R00362

3. O3-acetyl-L-serine:thiosulfate 2-amino-2-carboxyethyltransferase (reducing, L-cysteine-forming) (MNXR15807_i), EC 2.5.1.47, 2.5.1.49, 4.2.99.8
   H(+) + thioredoxin + trioxidosulfanidosulfate(1-) + O-acetyl-L-serine zwitterion ⇌ thioredoxin disulfide + acetate + L-cysteine zwitterion + HSO(3)(-)  (intracellular)
   Genes: Cp3995_1747
   KEGG R04859

4. O-acetyl-L-homoserine:methanethiol 3-amino-3-carboxypropyltransferase (MNXR585_i), EC 2.5.1.49, 4.2.99.10
   H(+) + acetate + L-methionine zwitterion ⇌ methanethiol + O-acetyl-L-homoserine zwitterion  (intracellular)
   Genes: MetaCyc_GJTM_1104_MONOMER
   KEGG R00651

5. RXN-14007
   1-methylthio-xylulose 5-phosphate: C6H11O7PS + 2 H(+) ⇌ 1-deoxy-D-xylulose 5-phosphate(2-) + methanethiol  (intracellular)

6. MNXR24802_i, EC 2.8.1.10
   2-iminoacetate + 1-deoxy-D-xylulose 5-phosphate(2-) + a thiocarboxy-adenylated-[ThiS-Protein] ⇌ a ThiS sulfur-carrier protein + 2 H2O + (R,Z)- 2-(2-carboxy-4-methylthiazol-5(2H)-ylidene)ethyl phosphate  (intracellular)

7. MNXR24017_i, EC 2.7.7.73
   diphosphate(3-) + a carboxy-adenylated-[ThiS sulfur-carrier protein] ⇌ a ThiS sulfur-carrier protein + ATP  (intracellular)

8. MNXR62641_i, EC 2.5.1.3
   2 H(+) + 2-Methyl-4-amino-5-hydroxymethylpyrimidine diphosphate + (R,Z)- 2-(2-carboxy-4-methylthiazol-5(2H)-ylidene)ethyl phosphate ⇌ diphosphate(3-) + CO(2) + thiamine(1+) monophosphate(2-)  (intracellular)

9. pyruvate:NAD+ 2-oxidoreductase (CoA-acetylating) (MNXR4132_i), EC 1.2.1.-, 1.2.1.51, 1.2.4.1, 1.8.1.4, 2.3.1.12
   CoA + pyruvate + NAD(+) ⇌ NADH(2-) + CO(2) + acetyl-CoA(4-)  (intracellular)
   Genes: Cp3995_0242 or Cp3995_0254 or Cp3995_0480 or Cp3995_1539 or MetaCyc_GJTM_1578_MONOMER
   KEGG R00209

10. Acetyl-CoA:carbon-dioxide ligase (ADP-forming) (MNXR48676_i), EC 6.4.1.2
   acetyl-CoA(4-) + Carboxybiotin-carboxyl-carrier protein ⇌ malonyl-CoA(5-) + Holo-[carboxylase]  (intracellular)
   Genes: Cp3995_0617 or Cp3995_0484
   KEGG R04386

11. biotin-carboxyl-carrier-protein:carbon-dioxide ligase (ADP-forming) (MNXR48675_i), EC 6.3.4.14
   ATP + bicarbonate + Holo-[carboxylase] ⇌ Carboxybiotin-carboxyl-carrier protein + ADP + phosphate  (intracellular)
   Genes: Cp3995_0484 or Cp3995_0617
   KEGG R04385

12. MNXR62625_i, EC 2.3.1.9
   CoA + β-ketovaleryl-CoA ⇌ acetyl-CoA(4-) + propanoyl-CoA  (intracellular)
   Genes: MetaCyc_GJTM_1916_MONOMER

13. MNXR61996_i, EC 2.3.1.-
   formate + propanoyl-CoA ⇌ CoA + 2-oxobutanoate  (intracellular)
   Genes: MetaCyc_GJTM_266_MONOMER

14. MNXR62028_i, EC 2.3.1.9
   CoA + 2-methylacetoacetyl-CoA(4-) ⇌ acetyl-CoA(4-) + propanoyl-CoA  (intracellular)
   Genes: MetaCyc_GJTM_1916_MONOMER

15. MNXR62082_i, EC 2.3.1.-
   phosphate + propanoyl-CoA ⇌ CoA + propanoyl phosphate  (intracellular)

16. MNXR62331_i, EC 1.2.1.27
   H(+) + NADH(2-) + bicarbonate + propanoyl-CoA ⇌ CoA + H2O + NAD(+) + (S)-methylmalonate semialdehyde  (intracellular)

17. RXN-14056
   (R)-methylmalonate-semialdehyde ⇌ (S)-methylmalonate semialdehyde  (intracellular)

18. 2-Oxoglutarate dehydrogenase complex (MNXR595_i), EC 1.2.1.52, 1.2.4.2, 1.8.1.4, 2.3.1.61
   CoA + 2-oxoglutarate + NAD(+) ⇌ NADH(2-) + CO(2) + succinyl-CoA(5-)  (intracellular)
   Genes: Cp3995_0242 or Cp3995_0480 or Cp3995_1475
   KEGG R08549

19. 2-oxoglutarate:[dihydrolipoyllysine-residue succinyltransferase]-lipoyllysine 2-oxidoreductase (decarboxylating, acceptor-succinylating) (MNXR48458_i), EC 1.2.4.2
   2 H(+) + 2-oxoglutarate + Enzyme N6-(lipoyl)lysine ⇌ CO(2) + [Dihydrolipoyllysine-residue succinyltransferase] S-succinyldihydrolipoyllysine  (intracellular)
   Genes: Cp3995_0242 or Cp3995_0480 or Cp3995_1475
   KEGG R01700

20. RXN-13158.c (MNXR5662_i), EC 1.1.1.85
   NAD(+) + (2R,3S)-3-isopropylmalate(2-) ⇌ NADH(2-) + CO(2) + 4-methyl-2-oxopentanoate  (intracellular)
   Genes: Cp3995_0911 or MetaCyc_GJTM_935_MONOMER
   KEGG R10052

21. 2-Oxoglutarate carboxy-lyase (MNXR4004_i), EC 4.1.1.71
   H(+) + 2-oxoglutarate ⇌ CO(2) + 4-oxobutanoate  (intracellular)
   Genes: MetaCyc_GJTM_312_MONOMER
   KEGG R00272

22. MNXR37414_i, EC 2.3.1.47
   H(+) + a pimelyl-[acp] + L-alanine zwitterion ⇌ 8-amino-7-oxononanoic acid zwitterion + CO(2) + holo-[acyl-carrier protein]  (intracellular)
   Genes: MetaCyc_GJTM_1240_MONOMER

23. MNXR62757_i, EC 2.3.1.181
   holo-[acyl-carrier protein] + a [glycine-cleavage complex H protein] N6-octanoyl-L-lysine ⇌ an octanoyl-[acp] + glycine cleavage system lipoyl carrier  (intracellular)
   Genes: MetaCyc_GJTM_1518_MONOMER

24. MNXR63989_i, EC 2.3.1.181
   an octanoyl-[acp] + lipoylprotein ⇌ a [lipoyl-carrier protein] N6-octanoyl-L-lysine + holo-[acyl-carrier protein]  (intracellular)

25. MNXR63990_i, EC 2.8.1.8
   2 5'-deoxyadenosine + 2 L-methionine zwitterion + a [lipoyl-carrier protein] N6-lipoyl-L-lysine ⇌ 2 S-adenosyl-L-methionine + a [lipoyl-carrier protein] N6-octanoyl-L-lysine + 2 hydrogen sulfide  (intracellular)
   Genes: MetaCyc_GJTM_1519_MONOMER

26. MNXR62756_i, EC 2.3.1.-
   a [glycine-cleavage complex H protein] N6-octanoyl-L-lysine + lipoylprotein ⇌ a [lipoyl-carrier protein] N6-octanoyl-L-lysine + glycine cleavage system lipoyl carrier  (intracellular)

27. MNXR63877_i
   ATP + octanoate + lipoylprotein ⇌ diphosphate(3-) + AMP + a [lipoyl-carrier protein] N6-octanoyl-L-lysine  (intracellular)

28. MNXR55224_i, EC 2.5.1.74
   H(+) + 1,4-dihydroxy-2-naphthoate + all-trans-Octaprenyl diphosphate ⇌ diphosphate(3-) + CO(2) + 2-demethylmenaquinol-8  (intracellular)
   Genes: MetaCyc_GJTM_307_MONOMER

29. MNXR710_i, EC 2.1.1.163
   H(+) + S-adenosyl-L-homocysteine + menaquinol-8 ⇌ S-adenosyl-L-methionine + 2-demethylmenaquinol-8  (intracellular)
   Genes: MetaCyc_GJTM_315_MONOMER

30. MNXR49698_i, EC 2.1.1.-
   S-adenosyl-L-homocysteine + a methylated methyl acceptor ⇌ S-adenosyl-L-methionine + a demethylated methyl acceptor  (intracellular)

31. MNXR9219_i, EC 2.1.1.196
   2 H(+) + S-adenosyl-L-methionine + cobalt-precorrin-7 ⇌ CO(2) + S-adenosyl-L-homocysteine + cobalt-precorrin-8x  (intracellular)

32. MNXR37818_i
   cobalt-precorrin-8x ⇌ cobyrinate  (intracellular)
   Genes: MetaCyc_GJTM_1076_MONOMER

33. MNXR63614_i, EC 6.3.5.11
   2 H2O + 2 ATP + 2 L-glutamine zwitterion + cobyrinate ⇌ 3 H(+) + 2 ADP + 2 L-glutamate + 2 phosphate + cob(II)yrinic acid a,c diamide(4-)  (intracellular)
   Genes: MetaCyc_GJTM_1361_MONOMER

34. MNXR62101_i, EC 1.16.8.1
   3 H(+) + flavin mononucleotide + 2 cob(I)yrinate a,c-diamide ⇌ FMNH2 + 2 cob(II)yrinic acid a,c diamide(4-)  (intracellular)

35. MNXR23444_i, EC 1.14.99.40
   H(+) + NADH(2-) + FMNH2 + dioxygen ⇌ 5,6-dimethylbenzimidazole + D-erythrose 4-phosphate(2-) + unknown + NAD(+)  (intracellular)

36. L-Histidinol:NAD+ oxidoreductase (MNXR2968_i), EC 1.1.1.23
   3 H(+) + 2 NADH(2-) + L-histidine zwitterion ⇌ L-histidinol(1+) + H2O + 2 NAD(+)  (intracellular)
   Genes: Cp3995_1398 or MetaCyc_GJTM_1436_MONOMER
   KEGG R01158

37. RXN-13872
   NAD(+) ⇌ cyclic ADP-ribose: C15H20N5O13P2 + nicotinamide  (intracellular)

38. RXN-13873
   cyclic ADP-ribose: C15H20N5O13P2 + H2O ⇌ ADP-D-ribose + H(+)  (intracellular)

39. MNXR23934_i, EC 1.3.1.9
   H(+) + NADH(2-) + a trans-octadec-2-enoyl-[acp] ⇌ a stearoyl-[acp] + NAD(+)  (intracellular)

40. MNXR63775_i, EC 3.1.2.14
   H2O + a stearoyl-[acp] ⇌ H(+) + stearate + holo-[acyl-carrier protein]  (intracellular)

41. MNXR36778_i, EC 2.3.1.179
   a 3-oxo-cis-vaccenoyl-[acp] + CO(2) + holo-[acyl-carrier protein] ⇌ a palmitoleoyl-[acp] + a malonyl-[acp]  (intracellular)

42. MNXR37888_i, EC 3.1.2.14
   H2O + a palmitoleoyl-[acp] ⇌ H(+) + holo-[acyl-carrier protein] + palmitoleate  (intracellular)

43. MNXR37890_i, EC 3.1.2.14
   H(+) + cis-vaccenate + holo-[acyl-carrier protein] ⇌ a cis-vaccenoyl-[acp] + H2O  (intracellular)

44. MNXR23894_i
   H(+) + a cis-vaccen-2-enoyl-[acp] + NADPH ⇌ a cis-vaccenoyl-[acp] + NADP(+)  (intracellular)

45. MNXR23892_i, EC 1.1.1.100
   H(+) + a 3-oxo-cis-vaccenoyl-[acp] + NADPH ⇌ a (R)-3-hydroxy-cis-vaccenoyl-[acp] + NADP(+)  (intracellular)

46. MNXR23893_i, EC 4.2.1.59
   a (R)-3-hydroxy-cis-vaccenoyl-[acp] ⇌ a cis-vaccen-2-enoyl-[acp] + H2O  (intracellular)

47. Ferredoxin:NADP+ oxidoreductase (MNXR2293_i), EC 1.18.1.2
   H(+) + 2 reduced ferredoxin + NADP(+) ⇌ 2 oxidized ferredoxin + NADPH  (intracellular)
   Genes: MetaCyc_GJTM_1942_MONOMER
   KEGG R01195

48. plastocyanin:ferredoxin oxidoreductase (light-dependent) (MNXR61180_i), EC 1.97.1.12
   reduced ferredoxin + an oxidized plastocyanin ⇌ oxidized ferredoxin + hnu + a reduced plastocyanin  (intracellular)
   KEGG R09542

49. MNXR26753_i, EC 1.10.3.9
   2 plastoquinol-9 + dioxygen ⇌ 2 plastoquinone-9 + 2 H2O + 4 hnu  (intracellular)

50. Plastoquinol:oxidized-plastocyanin oxidoreductase (MNXR60778_i), EC 1.10.9.1, 1.10.99.1
   2 H(+) + plastoquinol-9 + 2 an oxidized plastocyanin ⇌ 4 H(+) + plastoquinone-9 + 2 a reduced plastocyanin  (intracellular)
   KEGG R08409

51. MNXR22015_i, EC 1.3.5.5
   plastoquinol-9 + 9,9',15-tri-cis-zeta-carotene ⇌ plastoquinone-9 + 15,9'-di-cis-phytofluene  (intracellular)
   Genes: MetaCyc_GJTM_2207_MONOMER

52. MNXR22014_i, EC 1.3.5.5
   plastoquinol-9 + 15,9'-di-cis-phytofluene ⇌ plastoquinone-9 + 15-cis-phytoene  (intracellular)
   Genes: MetaCyc_GJTM_2207_MONOMER

53. MNXR21412_i, EC 1.3.5.5
   2 plastoquinol-9 + 9,9',15-tri-cis-zeta-carotene ⇌ 2 plastoquinone-9 + 15-cis-phytoene  (intracellular)
   Genes: MetaCyc_GJTM_2207_MONOMER

54. MNXR62927_i, EC 2.5.1.32
   2 trans,trans,cis-Geranylgeranyl diphosphate ⇌ 2 diphosphate(3-) + 15-cis-phytoene  (intracellular)
   Genes: MetaCyc_GJTM_2206_MONOMER

55. Deoxynucleoside triphosphate:DNA deoxynucleotidyltransferase (MNXR59141_i), EC 2.7.7.31, 2.7.7.49, 2.7.7.7
   2'-deoxyribonucleoside triphosphate + DNA ⇌ diphosphate(3-) + DNA  (intracellular)
   Genes: MetaCyc_GJTM_2_MONOMER or MetaCyc_GJTM_168_MONOMER or MetaCyc_GJTM_905_MONOMER or MetaCyc_GJTM_937_MONOMER or MetaCyc_GJTM_973_MONOMER or MetaCyc_GJTM_1442_MONOMER or MetaCyc_GJTM_1450_MONOMER or MetaCyc_GJTM_1457_MONOMER or MetaCyc_GJTM_1653_MONOMER
   KEGG R00379

56. MNXR36846_i, EC 3.1.11.2
   DNA ⇌ DNA + a nucleoside monophosphate  (intracellular)
   Genes: MetaCyc_GJTM_1932_MONOMER

57. MNXR37948_i, EC 3.1.11.-
   DNA ⇌ a nucleoside monophosphate  (intracellular)
   Genes: MetaCyc_GJTM_1457_MONOMER

58. MNXR37944_i, EC 3.1.13.1
   a tRNA precursor with a 5' extension and a long 3' trailer ⇌ a tRNA precursor with a 5' extension + a nucleoside monophosphate  (intracellular)

59. MNXR37999_i, EC 2.7.7.56
   ribonucleoside diphosphate + a tRNA precursor with a 5' extension ⇌ a tRNA precursor with a 5' extension and a short 3' extension + phosphate  (intracellular)
   Genes: MetaCyc_GJTM_1746_MONOMER or MetaCyc_GJTM_2222_MONOMER

60. MNXR19665_i, EC 3.1.26.5
   a tRNA precursor with a 5' extension and a short 3' extension ⇌ a single-stranded RNA + a tRNA precursor with a short 3' extension  (intracellular)
   Genes: MetaCyc_GJTM_1334_MONOMER or MetaCyc_GJTM_2237_MONOMER

61. MNXR19663_i, EC 3.1.26.3
   RNase III mRNA processing substrate ⇌ RNase III processing product mRNA + 2 a single-stranded RNA  (intracellular)
   Genes: MetaCyc_GJTM_1334_MONOMER or MetaCyc_GJTM_1410_MONOMER

62. MNXR24321_i, EC 3.1.26.12
   RNase E mRNA processing substrate ⇌ RNase E processing product mRNA + a single-stranded RNA  (intracellular)
   Genes: MetaCyc_GJTM_1334_MONOMER

63. MNXR19661_i, EC 3.1.26.12
   RNase E degradation substrate mRNA ⇌ a single-stranded RNA  (intracellular)
   Genes: MetaCyc_GJTM_1334_MONOMER

64. MNXR24322_i, EC 3.1.26.12
   5S rRNA + 2 a single-stranded RNA ⇌ 9S rRNA  (intracellular)
   Genes: MetaCyc_GJTM_1334_MONOMER

65. MNXR24308_i, EC 3.1.26.5
   a tRNA precursor with a 5' extension ⇌ a single-stranded RNA + an uncharged tRNA  (intracellular)
   Genes: MetaCyc_GJTM_1334_MONOMER

66. MNXR24323_i, EC 3.1.26.12
   RNase G degradation substrate mRNA ⇌ 2 a single-stranded RNA  (intracellular)
   Genes: MetaCyc_GJTM_1334_MONOMER

67. MNXR38000_i, EC 2.7.7.56
   ribonucleoside diphosphate + an uncharged tRNA ⇌ a tRNA precursor with a short 3' extension + phosphate  (intracellular)
   Genes: MetaCyc_GJTM_1746_MONOMER or MetaCyc_GJTM_2222_MONOMER

68. MNXR38002_i, EC 3.1.13.5
   a tRNA precursor with a short 3' extension ⇌ an uncharged tRNA + a nucleoside monophosphate  (intracellular)
   Genes: MetaCyc_GJTM_1262_MONOMER

69. MNXR61637_i, EC 3.1.11.6
   H2O + single-stranded DNA ⇌ a single-stranded oligodeoxyribonucleotide + a nucleoside monophosphate  (intracellular)
   Genes: MetaCyc_GJTM_776_MONOMER

70. MNXR36946_i, EC 3.6.1.19
   H2O + ribonucleoside triphosphate ⇌ H(+) + diphosphate(3-) + a nucleoside monophosphate  (intracellular)
   Genes: MetaCyc_GJTM_2118_MONOMER

71. MNXR61639_i, EC 3.1.13.3
   H2O + oligonucleotide ⇌ a nucleoside monophosphate  (intracellular)
   Genes: MetaCyc_GJTM_1721_MONOMER

72. MNXR37998_i, EC 3.1.13.1
   a tRNA precursor with a 5' extension and a long 3' trailer ⇌ a tRNA precursor with a 5' extension and a short 3' extension + a nucleoside monophosphate  (intracellular)
   Genes: MetaCyc_GJTM_1334_MONOMER

73. MNXR24313_i, EC 3.1.26.12
   a polycistronic tRNA precursor ⇌ a tRNA precursor with a 5' extension and a short 3' extension + a polycistronic tRNA precursor  (intracellular)
   Genes: MetaCyc_GJTM_1334_MONOMER

74. MNXR38001_i, EC 3.1.13.5
   a tRNA precursor with a 5' extension and a short 3' extension ⇌ a tRNA precursor with a 5' extension + a nucleoside monophosphate  (intracellular)
   Genes: MetaCyc_GJTM_1262_MONOMER

75. MNXR36848_i, EC 3.1.13.1
   a nucleoside monophosphate ⇌ RNase II degradation substrate mRNA  (intracellular)
   Genes: MetaCyc_GJTM_1334_MONOMER

76. MNXR61655_i, EC 3.1.26.4
   H2O + a RNA-DNA hybrid ⇌ DNA + a nucleoside monophosphate  (intracellular)
   Genes: MetaCyc_GJTM_1391_MONOMER or MetaCyc_GJTM_1568_MONOMER

77. RXN0-7023
   RNase R degradation substrate RNA: + H2O ⇌ a nucleoside monophosphate + a diribonucleotide:  (intracellular)
   Genes: MetaCyc_GJTM_1567_MONOMER

78. MNXR61640_i, EC 3.1.13.5
   a nucleoside monophosphate + polynucleotide ⇌ a tRNA precursor  (intracellular)
   Genes: MetaCyc_GJTM_1262_MONOMER

79. MNXR24844_i, EC 2.7.7.72
   ATP + a tRNA precursor + 2 CTP(3-) ⇌ 3 diphosphate(3-) + a tRNA containing a 3' CCA end  (intracellular)
   Genes: MetaCyc_GJTM_2222_MONOMER

80. 8-oxo-dGTP diphosphohydrolase (MNXR57617_i), EC 3.6.1.55
   H(+) + H2O + 8-oxo-dGTP ⇌ 2 H(+) + diphosphate(3-) + 8-oxo-dGMP  (intracellular)
   Genes: MetaCyc_GJTM_954_MONOMER or MetaCyc_GJTM_1936_MONOMER
   KEGG R09832

81. MNXR21397_i, EC 6.3.1.-
   H(+) + diphosphate(3-) + N-acetylmuramoyl-L-alanyl-D-isoglutaminyl-N-(β-D-asparaginyl)-L-lysyl-D-alanyl-D-alanine-diphosphoundecaprenyl-N-acetylglucosamine + AMP ⇌ N-acetylmuramoyl-L-alanyl-D-isoglutaminyl-N-(β-D-asparatyl)-L-lysyl-D-alanyl-D-alanine-diphosphoundecaprenyl-N-acetylglucosamine + NH4(+) + ATP  (intracellular)
   Genes: MetaCyc_GJTM_1504_MONOMER

82. MNXR20390_i, EC 2.1.2.10
   a [glycine-cleavage complex H protein] N6-aminomethyldihydrolipoyl-L-lysine + (6S)-5,6,7,8-tetrahydrofolate ⇌ a [glycine-cleavage complex H protein] N6-dihydrolipoyl-L-lysine + NH4(+) + (6R)-5,10-methylenetetrahydrofolate  (intracellular)
   Genes: MetaCyc_GJTM_1515_MONOMER

83. MNXR23378_i, EC 1.8.1.4
   H(+) + NADH(2-) + a [glycine-cleavage complex H protein] N6-lipoyl-L-lysine ⇌ a [glycine-cleavage complex H protein] N6-dihydrolipoyl-L-lysine + NAD(+)  (intracellular)
   Genes: MetaCyc_GJTM_254_MONOMER

84. MNXR24110_i, EC 1.8.1.4
   H(+) + NADH(2-) + a [pyruvate dehydrogenase E2 protein] N6-lipoyl-L-lysine ⇌ a [pyruvate dehydrogenase E2 protein] N6-dihydrolipoyl-L-lysine + NAD(+)  (intracellular)
   Genes: MetaCyc_GJTM_254_MONOMER

85. MNXR24111_i, EC 2.3.1.12
   CoA + a [pyruvate dehydrogenase E2 protein] N6-S-acetyldihydrolipoyl-L-lysine ⇌ a [pyruvate dehydrogenase E2 protein] N6-dihydrolipoyl-L-lysine + acetyl-CoA(4-)  (intracellular)

86. MNXR61851_i, EC 2.3.1.9
   CoA + acetoacetyl-CoA ⇌ 2 acetyl-CoA(4-)  (intracellular)
   Genes: MetaCyc_GJTM_1916_MONOMER

87. MNXR63950_i, EC 2.3.1.16, 2.3.1.n11
   CoA + 3-oxo-5,6-dehydrosuberyl-CoA ⇌ acetyl-CoA(4-) + 2,3-dehydroadipyl-CoA  (intracellular)

88. MNXR63951_i, EC 4.2.1.17
   H2O + 2,3-dehydroadipyl-CoA ⇌ 3-hydroxyadipyl-CoA  (intracellular)
   Genes: MetaCyc_GJTM_641_MONOMER

89. MNXR63213_i, EC 2.3.1.174
   CoA + 3-oxoadipyl-CoA(5-) ⇌ acetyl-CoA(4-) + succinyl-CoA  (intracellular)

90. MNXR62033_i, EC 5.4.99.2
   (R)-methylmalonyl-CoA ⇌ succinyl-CoA  (intracellular)
   Genes: MetaCyc_GJTM_1123_MONOMER or MetaCyc_GJTM_1124_MONOMER

91. MNXR63622_i
   acetate + succinyl-CoA ⇌ acetyl-CoA(4-) + succinate(2-)  (intracellular)
   Genes: MetaCyc_GJTM_1811_MONOMER

92. MNXR61995_i, EC 2.3.1.16
   CoA + 3-oxo-fatty acyl-CoA(4-) ⇌ acetyl-CoA(4-) + a 2,3,4-saturated fatty acyl CoA  (intracellular)

93. MNXR64197_i, EC 3.1.2.2
   H2O + a 2,3,4-saturated fatty acyl CoA ⇌ H(+) + CoA + a 2,3,4-saturated fatty acid  (intracellular)

94. MNXR61858_i, EC 6.2.1.3
   diphosphate(3-) + AMP + a 2,3,4-saturated fatty acyl CoA ⇌ CoA + ATP + a 2,3,4-saturated fatty acid  (intracellular)
   Genes: MetaCyc_GJTM_270_MONOMER or MetaCyc_GJTM_873_MONOMER or MetaCyc_GJTM_1616_MONOMER

95. MNXR64144_i, EC 1.2.1.-
   H2O + fatty aldehyde + NAD(+) ⇌ 2 H(+) + NADH(2-) + a 2,3,4-saturated fatty acid  (intracellular)

96. MNXR22918_i, EC 1.8.1.4
   H(+) + NADH(2-) + an [apo BCAA dehydrogenase E2 protein] N6-lipoyl-L-lysine ⇌ an [apo BCAA dehydrogenase E2 protein] N6-dihydrolipoyl-L-lysine + NAD(+)  (intracellular)
   Genes: MetaCyc_GJTM_254_MONOMER

97. MNXR37192_i, EC 2.3.1.168
   2-methylbutanoyl-CoA + an [apo BCAA dehydrogenase E2 protein] N6-dihydrolipoyl-L-lysine ⇌ [lipoamide acyltransferase] N6-S-[2-methylbutanoyl]dihydrolipoyl-L-lysine + CoA  (intracellular)

98. MNXR20554_i, EC 1.2.4.4
   (S)-3-methyl-2-oxovalerate + an [apo BCAA dehydrogenase E2 protein] N6-lipoyl-L-lysine ⇌ [lipoamide acyltransferase] N6-S-[2-methylbutanoyl]dihydrolipoyl-L-lysine + CO(2)  (intracellular)

99. MNXR62231_i
   2-Hydroxymuconate semialdehyde + CO(2) ⇌ H(+) + H(+) + 2-hydroxy-5-carboxymuconate-6-semialdehyde  (intracellular)

100. MNXR21085_i
   H(+) + 2-hydroxy-5-carboxymuconate-6-semialdehyde ⇌ 3,4-dihydroxybenzoate + dioxygen  (intracellular)

101. MNXR37261_i, EC 1.14.13.83
   H2O + NAD(+) + precorrin-3B ⇌ H(+) + NADH(2-) + precorrin-3A(7-) + dioxygen  (intracellular)
   Genes: MetaCyc_GJTM_1075_MONOMER

102. MNXR61473_i, EC 1.8.1.4
   H(+) + NADH(2-) + a [lipoyl-carrier protein] N6-lipoyl-L-lysine ⇌ a [lipoyl-carrier protein] N6-dihydrolipoyl-L-lysine + NAD(+)  (intracellular)
   Genes: MetaCyc_GJTM_254_MONOMER

103. Dihydrolipoamide:NAD+ oxidoreductase (MNXR55548_i), EC 1.8.1.4
   H(+) + NADH(2-) + lipoamide ⇌ (R)-dihydrolipoamide + NAD(+)  (intracellular)
   Genes: MetaCyc_GJTM_254_MONOMER
   KEGG R01698

104. (S)-3-methyl-2-oxopentanoate:NAD+ 2-oxidoreductase (CoA-methylbutanoylating) (MNXR32040_i), EC 1.2.1.-, 1.2.1.25
   CoA + (S)-3-methyl-2-oxovalerate + NAD(+) ⇌ NADH(2-) + CO(2) + 2-methylbutanoyl-CoA  (intracellular)
   Genes: MetaCyc_GJTM_1513_MONOMER
   KEGG R03171

105. MNXR36760_i, EC 1.3.8.5
   an oxidized electron-transfer flavoprotein + 2-methylbutanoyl-CoA ⇌ a reduced electron-transfer flavoprotein + 2-methylbut-2-enoyl-CoA  (intracellular)

106. MNXR20180_i, EC 1.3.8.1
   crotonoyl-CoA(4-) + a reduced electron-transfer flavoprotein ⇌ an oxidized electron-transfer flavoprotein + butanoyl-CoA  (intracellular)

107. MNXR61857_i, EC 1.3.8.-
   an oxidized electron-transfer flavoprotein + a 2,3,4-saturated fatty acyl CoA ⇌ a reduced electron-transfer flavoprotein + a trans-2-enoyl-CoA  (intracellular)

108. MNXR20332_i, EC 5.3.3.8
   a cis-3-enoyl-CoA ⇌ a trans-2-enoyl-CoA  (intracellular)

109. MNXR22911_i, EC 4.2.1.119
   H2O + a trans-2-enoyl-CoA ⇌ a (3R)-3-hydroxyacyl-CoA  (intracellular)
   Genes: MetaCyc_GJTM_641_MONOMER

110. MNXR20609_i, EC 5.1.2.3
   a (3R)-3-hydroxyacyl-CoA ⇌ a (3S)-3-hydroxyacyl-CoA  (intracellular)

111. MNXR61444_i, EC 1.1.1.211, 1.1.1.35
   H(+) + NADH(2-) + 3-oxo-fatty acyl-CoA(4-) ⇌ a (3S)-3-hydroxyacyl-CoA + NAD(+)  (intracellular)
   Genes: MetaCyc_GJTM_641_MONOMER

112. MNXR20333_i, EC 4.2.1.17, 4.2.1.74
   H2O + a trans-2-enoyl-CoA ⇌ a (3S)-3-hydroxyacyl-CoA  (intracellular)
   Genes: MetaCyc_GJTM_641_MONOMER

113. MNXR61443_i, EC 1.1.1.178
   H(+) + NADH(2-) + 2-methylacetoacetyl-CoA(4-) ⇌ 2-methyl-3-hydroxybutyryl-CoA + NAD(+)  (intracellular)
   Genes: MetaCyc_GJTM_151_MONOMER

114. MNXR64201_i, EC 4.2.1.17
   H2O + 2-methylbut-2-enoyl-CoA ⇌ 2-methyl-3-hydroxybutyryl-CoA  (intracellular)
   Genes: MetaCyc_GJTM_641_MONOMER

115. Secondary_alcohol:NAD+ oxidoreductase (MNXR8926_i), EC 1.1.1.1, 1.1.1.-
   H(+) + NADH(2-) + ketone ⇌ a secondary alcohol + NAD(+)  (intracellular)
   Genes: MetaCyc_GJTM_150_MONOMER
   KEGG R00624

116. NADH:acceptor oxidoreductase (MNXR56309_i), EC 1.6.99.3, 1.6.99.5
   H(+) + NADH(2-) + an oxidized electron acceptor ⇌ AH2 + NAD(+)  (intracellular)
   Genes: MetaCyc_GJTM_76_MONOMER or MetaCyc_GJTM_1064_MONOMER
   KEGG R00281

117. succinate:acceptor oxidoreductase (MNXR56677_i), EC 1.3.99.1
   AH2 + fumarate(2-) ⇌ succinate(2-) + an oxidized electron acceptor  (intracellular)
   Genes: Cp3995_0244 or Cp3995_0245 or Cp3995_0246 or MetaCyc_GJTM_257_MONOMER
   KEGG R00412

118. donor:hydrogen-peroxide oxidoreductase (MNXR59494_i), EC 1.11.1.16, 1.11.1.21, 1.11.1.7
   2 H2O + an oxidized electron acceptor ⇌ hydrogen peroxide + AH2  (intracellular)
   Genes: MetaCyc_GJTM_187_MONOMER
   KEGG R03532

119. ammonia monooxygenase (MNXR61178_i), EC 1.14.99.39
   H2O + hydroxylamine + an oxidized electron acceptor ⇌ NH4(+) + AH2 + dioxygen  (intracellular)
   Genes: MetaCyc_GJTM_85_MONOMER
   KEGG R09519

120. MNXR62777_i, EC 1.3.99.-
   H(+) + AH2 + N-methylmyosmine ⇌ (S)-nicotine + an oxidized electron acceptor  (intracellular)

121. MNXR56691_i, EC 1.5.99.4
   (S)-6-hydroxynicotinium(1+) + AH2 ⇌ (S)-nicotine + H2O + an oxidized electron acceptor  (intracellular)

122. MNXR62780_i
   H2O + an oxidized electron acceptor + 4-oxo-4-(pyridin-3-yl)butanoate ⇌ AH2 + 4-(6-hydroxypyridin-3-yl)-4-oxobutanoate  (intracellular)

123. MNXR58209_i, EC 1.5.99.4
   H2O + an oxidized electron acceptor + (R)-nicotine ⇌ (R)-6-hydroxynicotinium + AH2  (intracellular)

124. MNXR62396_i, EC 1.97.1.-
   2 H2O + chlorite + an oxidized electron acceptor ⇌ H(+) + perchlorate + AH2  (intracellular)

125. Chlorite:acceptor oxidoreductase (MNXR57803_i), EC 1.97.1.1
   H(+) + H2O + chlorite + an oxidized electron acceptor ⇌ AH2 + chlorate  (intracellular)
   KEGG R03575

126. MNXR57578_i, EC 4.1.99.19
   2 H(+) + 2-iminoacetate + 5'-deoxyadenosine + L-methionine zwitterion + 4-methylphenol + an oxidized electron acceptor ⇌ S-adenosyl-L-methionine + AH2 + L-tyrosine zwitterion  (intracellular)

127. MNXR62000_i
   pyruvate + AH2 ⇌ (S)-lactate + an oxidized electron acceptor  (intracellular)
   Genes: MetaCyc_GJTM_316_MONOMER or MetaCyc_GJTM_2108_MONOMER

128. MNXR63289_i
   H(+) + 2-acetyllactate + an oxidized electron acceptor ⇌ CO(2) + butane-2,3-dione + AH2  (intracellular)

129. MNXR62455_i
   AH2 + 3-(cyclohexa-1,3-dien-1-yl)-2-oxopropanoate ⇌ an oxidized electron acceptor + 3-[(1S)-cyclohex-3-en-1-yl)]-2-oxopropanoate  (intracellular)

130. MNXR62454_i
   AH2 + prephenate ⇌ dehydroprephenate + an oxidized electron acceptor  (intracellular)

131. MNXR21674_i
   H(+) + dehydroprephenate ⇌ CO(2) + H2O + 3-(cyclohexa-1,3-dien-1-yl)-2-oxopropanoate  (intracellular)

132. MNXR20389_i, EC 1.4.4.2
   glycine + a [glycine-cleavage complex H protein] N6-lipoyl-L-lysine ⇌ a [glycine-cleavage complex H protein] N6-aminomethyldihydrolipoyl-L-lysine + CO(2)  (intracellular)
   Genes: MetaCyc_GJTM_1514_MONOMER

133. MNXR37315_i, EC 2.3.1.41
   a 3-oxo-cis-Δ7-tetradecenoyl-[acp] + CO(2) + holo-[acyl-carrier protein] ⇌ a cis-Δ5-dodecenoyl-[acp] + a malonyl-[acp]  (intracellular)

134. MNXR37316_i, EC 2.3.1.41
   a 3-oxo-cis-Δ9-hexadecenoyl-[acp] + CO(2) + holo-[acyl-carrier protein] ⇌ a cis-Δ7-tetradecenoyl-[acp] + a malonyl-[acp]  (intracellular)

135. MNXR20967_i, EC 1.3.1.10
   H(+) + a trans-Δ3-cis-Δ7-tetradecenoyl-[acp] + NADPH ⇌ a cis-Δ7-tetradecenoyl-[acp] + NADP(+)  (intracellular)

136. MNXR20965_i, EC 1.1.1.100
   H(+) + a 3-oxo-cis-Δ7-tetradecenoyl-[acp] + NADPH ⇌ a 3R-hydroxy cis Δ7-tetradecenoyl-[acp] + NADP(+)  (intracellular)

137. MNXR20966_i, EC 4.2.1.59
   a 3R-hydroxy cis Δ7-tetradecenoyl-[acp] ⇌ a trans-Δ3-cis-Δ7-tetradecenoyl-[acp] + H2O  (intracellular)

138. MNXR20969_i, EC 1.1.1.100
   H(+) + a 3-oxo-cis-Δ9-hexadecenoyl-[acp] + NADPH ⇌ a 3R-hydroxy cis Δ9-hexadecenoyl-[acp] + NADP(+)  (intracellular)

139. MNXR20970_i, EC 4.2.1.59
   a 3R-hydroxy cis Δ9-hexadecenoyl-[acp] ⇌ a trans-Δ3-cis-Δ9-hexadecenoyl-[acp] + H2O  (intracellular)

140. MNXR20971_i, EC 1.3.1.10
   H(+) + a trans-Δ3-cis-Δ9-hexadecenoyl-[acp] + NADPH ⇌ NADP(+) + a palmitoleoyl-[acp]  (intracellular)

141. MNXR23932_i, EC 1.1.1.100
   H(+) + a 3-oxo-stearoyl-[acp] + NADPH ⇌ a (R)-3-hydroxystearoyl-[acp] + NADP(+)  (intracellular)

142. MNXR23933_i, EC 4.2.1.59
   a trans-octadec-2-enoyl-[acp] + H2O ⇌ a (R)-3-hydroxystearoyl-[acp]  (intracellular)

143. MNXR1262_i
   H(+) + cobalt-precorrin-6A + NADPH ⇌ cobalt-precorrin-6B + NADP(+)  (intracellular)

144. MNXR17541_i, EC 2.1.1.-
   H(+) + S-adenosyl-L-homocysteine + cobalt-precorrin-7 ⇌ S-adenosyl-L-methionine + cobalt-precorrin-6B  (intracellular)

145. MNXR9218_i, EC 2.1.1.195
   2 H(+) + S-adenosyl-L-homocysteine + cobalt-precorrin-6A ⇌ S-adenosyl-L-methionine + cobalt-precorrin-5B  (intracellular)

146. MNXR9226_i, EC 3.7.1.12
   H2O + cobalt-precorrin-5A ⇌ H(+) + cobalt-precorrin-5B + acetaldehyde  (intracellular)

147. MNXR1047_i, EC 1.11.1.6
   2 H2O + acetaldehyde ⇌ hydrogen peroxide + ethanol  (intracellular)
   Genes: MetaCyc_GJTM_187_MONOMER

148. MNXR63891_i, EC 4.1.2.5
   2-amino-3-hydroxybutanoic acid ⇌ glycine + acetaldehyde  (intracellular)
   Genes: MetaCyc_GJTM_763_MONOMER

149. MNXR19333_i, EC 1.13.12.16
   nitroethane + dioxygen ⇌ nitrite + acetaldehyde + MNXM9214_i  (intracellular)
   Genes: MetaCyc_GJTM_732_MONOMER

150. fluoroacetaldehyde:L-threonine aldehydetransferase (MNXR8202_i), EC 2.2.1.8
   4-fluoro-L-threonine zwitterion + acetaldehyde ⇌ L-threonine zwitterion + fluoroacetaldehyde  (intracellular)
   KEGG R07247

151. fluoroacetaldehyde:NAD+ oxidoreductase (MNXR8037_i), EC 1.2.1.69
   H2O + fluoroacetaldehyde + NAD(+) ⇌ 2 H(+) + NADH(2-) + fluoroacetate  (intracellular)
   KEGG R07156

152. MNXR63912_i, EC 1.6.5.3, 1.6.5.9
   H(+) + NADH(2-) + L-glutamine residue ⇌ an ubiquinol + NAD(+)  (intracellular)
   Genes: MetaCyc_GJTM_76_MONOMER or MetaCyc_GJTM_1064_MONOMER

153. MNXR63900_i, EC 1.1.5.3
   L-glutamine residue + sn-glycerol 3-phosphate(2-) ⇌ an ubiquinol + glycerone phosphate  (intracellular)
   Genes: MetaCyc_GJTM_1976_MONOMER

154. MNXR64189_i, EC 1.3.5.1
   succinate(2-) + L-glutamine residue ⇌ an ubiquinol + fumarate(2-)  (intracellular)
   Genes: MetaCyc_GJTM_256_MONOMER or MetaCyc_GJTM_257_MONOMER or MetaCyc_GJTM_258_MONOMER

155. MNXR61449_i, EC 1.10.2.2
   2 a reduced c-type cytochrome + L-glutamine residue ⇌ an ubiquinol + 2 ferricytochrome c  (intracellular)
   Genes: MetaCyc_GJTM_1498_MONOMER or MetaCyc_GJTM_1499_MONOMER or MetaCyc_GJTM_1500_MONOMER

156. MNXR63948_i, EC 1.3.5.2, 1.3.99.11
   (S)-dihydroorotate + L-glutamine residue ⇌ an ubiquinol + orotate  (intracellular)
   Genes: MetaCyc_GJTM_1110_MONOMER

157. MNXR62045_i, EC 1.6.5.3
   5 H(+) + NADH(2-) + L-glutamine residue ⇌ 4 H(+) + an ubiquinol + NAD(+)  (intracellular)
   Genes: MetaCyc_GJTM_76_MONOMER or MetaCyc_GJTM_1064_MONOMER

158. MNXR63906_i, EC 1.10.3.-
   4 H(+) + 2 H2O + 2 L-glutamine residue ⇌ 4 H(+) + 2 an ubiquinol + dioxygen  (intracellular)
   Genes: MetaCyc_GJTM_1807_MONOMER

159. RXN-13991
   a 7,8-dihydroxy-long-chain acyl-[acp]: + dioxygen + a reduced flavodoxin ⇌ 7-oxoheptanoyl-[acyl-carrier-protein]: + an n-alkanal + 2 H2O + an oxidized flavodoxin  (intracellular)

160. RXN-13834
   acyl-[acyl-carrier protein] + 2 a reduced flavodoxin + 3 dioxygen ⇌ a pimelyl-[acp] + an n-alkanal + 2 an oxidized flavodoxin + 3 H2O + H(+)  (intracellular)

161. RXN-13837
   7-oxoheptanoyl-[acyl-carrier-protein]: + an oxidized flavodoxin + H2O ⇌ a pimelyl-[acp] + a reduced flavodoxin + H(+)  (intracellular)